One subsystem of Pantoea.dispersa_18_model (LanCong07/maize), a genome-scale metabolic model of Pantoea dispersa: 7 reactions.
The model file names no subsystems; reactions are grouped by the subsystem or pathway that their identifiers have in BiGG, VMH, KEGG or MetaCyc, so a group may be only a fragment of its pathway.

reaction | equation | compartment | EC | gene rule | PMID
D-alanine-D-alanine ligase (reversible) | 2 D-Alanine + ATP <=> ADP + D-Alanyl-D-alanine + H+ + Phosphate | cytosol | 6.3.2.4 | - | -
UDP-N-acetylmuramoyl-L-alanyl-D-glutamyl-meso-2,6-diaminopimeloyl-D-alanyl-D-alanine synthetase | D-Alanyl-D-alanine + ATP + UDP-N-acetylmuramoyl-L-alanyl-D-gamma-glutamyl-meso-2,6-diaminopimelate => ADP + H+ + Phosphate + UDP-N-acetylmuramoyl-L-alanyl-D-glutamyl-meso-2,6-diaminopimeloyl-D-alanyl-D-alanine | cytosol | 6.3.2.10 | - | -
Phospho-N-acetylmuramoyl-pentapeptide-transferase (meso-2,6-diaminopimelate) | Undecaprenyl phosphate + UDP-N-acetylmuramoyl-L-alanyl-D-glutamyl-meso-2,6-diaminopimeloyl-D-alanyl-D-alanine => Undecaprenyl-diphospho-N-acetylmuramoyl-L-alanyl-D-glutamyl-meso-2,6-diaminopimeloyl-D-alanyl-D-alanine + UMP | cytosol | 2.7.8.13 | - | -
UDP-N-acetylglucosamine-N-acetylmuramyl-(pentapeptide)pyrophosphoryl-undecaprenol N-acetylglucosamine transferase | UDP-N-acetyl-D-glucosamine + Undecaprenyl-diphospho-N-acetylmuramoyl-L-alanyl-D-glutamyl-meso-2,6-diaminopimeloyl-D-alanyl-D-alanine => H+ + Undecaprenyl-diphospho-N-acetylmuramoyl-(N-acetylglucosamine)-L-ala-D-glu-meso-2,6-diaminopimeloyl-D-ala-D-ala + UDP | cytosol | 2.4.1.227 | - | -
Fatty-acid-CoA thioesterase (tetradecanoate) | H2O + Tetradecanoyl-CoA (n-C14:0CoA) => CoA + H+ + Tetradecanoate (n-C14:0) | cytosol | 3.1.2.2 | - | -
Undecaprenyl-diphosphatase | H2O + Undecaprenyl diphosphate => H+ + Phosphate + Undecaprenyl phosphate | cytosol | - | - | -
Boundary reactions, extracellular space, leaves the system: Undecaprenyl phosphate.

Subsystem: Cell Envelope Biosynthesis